Membrane Lipid Metabolism in Parvimonas sp. oral taxon 110
Subsystem of Parvimonas sp oral taxon 110 str F0139 (ModelSEED/AGORA2_models), a genome-scale metabolic model of Parvimonas sp. oral taxon 110. It holds 3 reactions and 3 genes.
The model file names no subsystems; reactions are grouped by the subsystem or pathway that their identifiers have in BiGG, VMH, KEGG or MetaCyc, so a group may be only a fragment of its pathway.

reaction | equation | compartment | EC | gene rule | PMID
ACOATA: Acetyl Coenzyme A Acp Transacylase | acyl carrier protein + Acetyl-CoA ⇌ Acetyl-ACP + Coenzyme A | cytoplasm | 2.3.1.38 | HMPREF9126_RS05575 and HMPREF9126_RS05600 | -
KAS14: beta-ketoacyl-ACP synthase | Acetyl-ACP + proton + Malonyl-[acyl-carrier protein] → acyl carrier protein + Acetoacetyl-ACP + Carbon dioxide | cytoplasm | 2.3.1.41 | HMPREF9126_RS05600 and HMPREF9126_RS05575 | -
MCOATA: Malonyl Coenzyme A-Acp Transacylase | acyl carrier protein + Malonyl-CoA ⇌ Coenzyme A + Malonyl-[acyl-carrier protein] | cytoplasm | 2.3.1.85 | HMPREF9126_RS05585 | -

Genes: HMPREF9126_RS05575, HMPREF9126_RS05600, HMPREF9126_RS05585